AGORA2 Escherichia coli 99 0839: genome-scale metabolic model of Escherichia coli 99 0839 (version 2.01)
AGORA2 reconstructs the metabolism of human-associated microbes: drafts from KBase/ModelSEED refined with the DEMETER pipeline (Heinken et al. 2023, PMID 36658342).

The model has 3576 reactions, 3124 metabolites and 1378 genes. Metabolites by compartment: cytosol 2014, extracellular space 555, periplasm 555.

Subsystems (reactions, genes):
- Transport, periplasmatic: 1139, 0
- Exchange/demand reaction: 575, 118
- Glycerophospholipid metabolism: 205, 76
- Drug metabolism: 185, 6
- Fatty acid synthesis: 132, 13
- Nucleotide interconversion: 86, 72
- Arginine and proline metabolism: 44, 71
- Cell wall biosynthesis: 39, 36
- Reactions with no subsystem: 39, 21
- Glycolysis/gluconeogenesis: 38, 62
- Xenobiotics metabolism: 36, 39
- Pyruvate metabolism: 34, 65
- Phenylalanine metabolism: 33, 36
- Fructose and mannose metabolism: 33, 57
- Valine, leucine, and isoleucine metabolism: 32, 37
- Methionine and cysteine metabolism: 30, 41
- Lipopolysaccharide biosynthesis: 30, 33
- Folate metabolism: 29, 32
- Ubiquinone and other terpenoid-quinone biosynthesis: 28, 18
- Pentose phosphate pathway: 27, 36
- Pentose and glucuronate interconversions: 27, 43
- Starch and sucrose metabolism: 27, 28
- Citric acid cycle: 24, 36
- Flavonoid, isoflavonoid, and polyphenol metabolism: 24, 21
- Pyrimidine synthesis: 23, 22
- Lysine metabolism: 21, 22
- Fatty acid oxidation: 21, 23
- Vitamin B12 metabolism: 21, 16
- Glycine, serine, alanine, and threonine metabolism: 21, 32
- NAD metabolism: 20, 26
- Terpenoid backbone biosynthesis: 20, 17
- Biotin metabolism: 19, 13
- Propanoate metabolism: 18, 32
- Tryptophan metabolism: 18, 27
- Aminosugar metabolism: 18, 30
- Peptide metabolism: 18, 11
- Histidine metabolism: 17, 21
- Glyoxylate and dicarboxylate metabolism: 16, 37
- Purine catabolism: 16, 21
- Miscellaneous: 16, 31
- Vitamin B6 metabolism: 15, 22
- Vitamin B2 metabolism: 15, 20
- Thiamine metabolism: 15, 22
- Galactose metabolism: 15, 21
- Pyrimidine catabolism: 14, 16
- Alanine and aspartate metabolism: 14, 19
- CoA synthesis: 13, 12
- Purine synthesis: 13, 13
- Sphingolipid metabolism: 13, 8
- Glutathione metabolism: 12, 24
- Glutamate metabolism: 12, 26
- Sulfur metabolism: 12, 21
- Inositol phosphate metabolism: 11, 10
- Tyrosine metabolism: 9, 15
- Urea cycle: 9, 19
- Heme synthesis: 9, 11
- Ascorbate and aldarate metabolism: 8, 12
- Butanoate metabolism: 8, 7
- Beta-alanine metabolism: 8, 18
- N-glycan degradation: 8, 9
- Nitrogen metabolism: 7, 6
- Bile acid metabolism: 6, 2
- Plant polysaccharide degradation: 6, 5
- Nucleotide sugar metabolism: 6, 11
- Others: 6, 8
- Methane metabolism: 5, 6
- O-glycan degradation: 5, 3
- Naphthalene degradation: 5, 3
- Unassigned: 5, 9
- Aminobenzoate degradation: 4, 7
- Nucleotide salvage pathway: 4, 6
- Phenylpropanoid biosynthesis: 4, 2
- Cholesterol metabolism: 4, 5
- Squalene and cholesterol synthesis: 4, 7
- Geraniol degradation: 4, 8
- Vitamin A metabolism: 4, 9
- Fluorobenzoate degradation: 3, 1
- Benzoate degradation: 3, 2
- Tetrahydrobiopterin metabolism: 3, 2
- Primary amine metabolism: 3, 4
- Fatty acid biosynthesis: 3, 2
- Taurine and hypotaurine metabolism: 3, 7
- ROS detoxification: 3, 11
- Polycyclic aromatic hydrocarbon degradation: 2, 1
- Zeatin biosynthesis: 2, 2
- Toluene degradation: 2, 3
- Atrazine degradation: 2, 2
- Oxidative phosphorylation: 2, 3
- Steroid metabolism: 2, 4
- Biosynthesis of siderophore group nonribosomal peptides: 2, 3
- Polyketide sugar unit biosynthesis: 2, 2
- Diterpenoid biosynthesis: 2, 1
- tRNA Charging: 2, 3
- Bile acid synthesis: 2, 7
- Histone phosphorylation: 2, 5
- Limonene and pinene degradation: 2, 2
- CoA catabolism: 2, 3
- Isoquinoline alkaloid biosynthesis: 2, 3
- Selenoamino acid metabolism: 2, 4
- Carbon fixation pathways in prokaryotes: 1, 4
- Glycine, serine and threonine metabolism: 1, 1
- Transport, extracellular: 1, 0
- C5-branched dibasic acid metabolism: 1, 2
- Nicotine degradation: 1, 1
- Heparan sulfate degradation: 1, 2
- Glycosphingolipid metabolism: 1, 2
- Arachidonic acid metabolism: 1, 2
- D-Arginine and D-ornithine metabolism: 1, 2
- Cyanoamino acid metabolism: 1, 2
- Lipoate metabolism: 1, 1
- Carbon fixation in photosynthetic organisms: 1, 1